iCN718 strain model 470.2931: Arginine and proline metabolism
Organism: Acinetobacter baumannii strain 470.2931
18 reactions and 13 genes.

reaction | equation | compartment | EC | gene rule | PMID
AST: Arginine succinyltransferase | L-Arginine + Succinyl-CoA -> CoA + H+ + N2-Succinyl-L-arginine | cytosol | 2.3.1.109 | ABAYE0353 | -
SADH: Succinylarginine dihydrolase | 2 H2O + 2 H+ + N2-Succinyl-L-arginine -> CO2 + 2 Ammonium + N2-Succinyl-L-ornithine | cytosol | 3.5.3.23 | ABAYE0355 | -
SOTA: Succinylornithine transaminase | 2-Oxoglutarate + N2-Succinyl-L-ornithine -> L-Glutamate + N2-Succinyl-L-glutamate 5-semialdehyde | cytosol | 2.6.1.81 | ABAYE0352 | -
P5CCD | L-Glutamate + H+ + NADH -> L-Glutamate 5-semialdehyde + NAD+ + Phosphate | cytosol | - | putA | -
SGSAD: Succinylglutamic semialdehyde dehydrogenase | H2O + NAD+ + N2-Succinyl-L-glutamate 5-semialdehyde -> 2 H+ + NADH + N2-Succinyl-L-glutamate | cytosol | 1.2.1.71 | ABAYE0354 | -
SGDS: Succinylglutamate desuccinylase | H2O + N2-Succinyl-L-glutamate -> L-Glutamate + Succinate | cytosol | 3.5.1.96 | ABAYE0356 | -
ARGTRS: Arginyl-tRNA synthetase | L-Arginine + ATP C10H12N5O13P3 + TRNA(Arg) <-> AMP C10H12N5O7P + L-Arginyl-tRNA(Arg) + Diphosphate | cytosol | 6.1.1.19 | ABAYE3732 | -
PROD2: Proline dehydrogenase | FAD + L-Proline -> 1-Pyrroline-5-carboxylate + FADH2 + H+ | cytosol | 1.5.-.-, 1.5.99.8 | putA | -
P5CD: 1-pyrroline-5-carboxylate dehydrogenase | 1-Pyrroline-5-carboxylate + 2 H2O + NAD+ -> L-Glutamate + H+ + NADH | cytosol | 1.2.1.88, 1.5.1.12 | putA | -
PROTRS: Prolyl-tRNA synthetase | ATP C10H12N5O13P3 + L-Proline + TRNA(Pro) -> AMP C10H12N5O7P + Diphosphate + L-Prolyl-tRNA(Pro) | cytosol | 6.1.1.15 | ABAYE0663 | -
PHCD: L-1-pyrroline-3-hydroxy-5-carboxylate dehydrogenase | L 1 Pyrroline 3 hydroxy 5 carboxylate C5H6NO3 + 2 H2O + NAD+ -> L erythro 4 Hydroxyglutamate C5H8NO5 + H+ + NADH | cytosol | 1.2.1.88, 1.5.1, 1.5.1.12 | putA | -
EHGLAT: L erythro 4 Hydroxyglutamate2 oxoglutarate aminotransferase | 2-Oxoglutarate + L erythro 4 Hydroxyglutamate C5H8NO5 -> 4 Hydroxy 2 oxoglutarate C5H4O6 + L-Glutamate | cytosol | 2.6.1.23 | ABAYE0951 | -
P5CDEG | L erythro 4 Hydroxyglutamate C5H8NO5 + NAD+ <-> L 4 Hydroxyglutamate semialdehyde + NADH | cytosol | - | putA | -
PY5CCR | L 1 Pyrroline 3 hydroxy 5 carboxylate C5H6NO3 + NADH -> Trans 4 Hydroxy L proline + NAD+ | cytosol | - | ABAYE2533 or ABAYE3151 | -
PY5CCR2 | L 1 Pyrroline 3 hydroxy 5 carboxylate C5H6NO3 + NADPH -> Trans 4 Hydroxy L proline + NADP+ | cytosol | - | ABAYE2533 or ABAYE3151 | -
PY5CDHE | L 1 Pyrroline 3 hydroxy 5 carboxylate C5H6NO3 + 2 H2O + NADP+ -> L erythro 4 Hydroxyglutamate C5H8NO5 + H+ + NADPH | cytosol | - | putA | -
CADH | Creatinine + H2O <-> Sarcosine + Urea CH4N2O | cytosol | - | p3ABAYE0029 | -
PROR | L-Proline <-> D-Proline | cytosol | - | ABAYE2385 | -

Genes: ABAYE0353, ABAYE3732, putA, ABAYE0663, ABAYE0951, ABAYE0354, ABAYE0352, ABAYE0356, ABAYE0355, ABAYE2533, ABAYE3151, p3ABAYE0029, ABAYE2385